Phosphotransferase system (PTS) - Lacticaseibacillus paracasei N1115
KEGG pathway lpq02060
Organism: Lacticaseibacillus paracasei N1115 (Prokaryotes > Bacteria > Bacilli > Lacticaseibacillus)
Projected from a reference pathway through KEGG orthologs, so not all of it need apply to this organism.
Class: Environmental Information Processing > Membrane transport

The phosphoenolpyruvate (PEP)-dependent phosphotransferase system (PTS) is a major mechanism used by bacteria for uptake of carbohydrates, particularly hexoses, hexitols, and disaccharides, where the source of energy is from PEP. The PTS consists of two general components, enzyme I (EI) and histidine phosphocarrier protein (HPr), and of membrane-bound sugar specific permeases (enzymes II). Each enzyme II (EII) complex consists of one or two hydrophobic integral membrane domains (domains C and D) and two hydrophilic domains (domains A and B). EII complexes may exist as distinct proteins or as a single multidomain protein. The PTS catalyzes the uptake of carbohydrates and their conversion into their respective phosphoesters during transport. There are four successive phosphoryl transfers in the PTS. Initial autophosphorylation of EI, using PEP as a substrate, is followed by transfer of the phosphoryl group from EI to HPr. EIIA catalyzes the self-phosphoryl transfer from HPr after which the phosphoryl group is transferred to histidine or cysteine residues of EIIB. The sugar is transported through the membrane-bound EIIC and is phosphorylated by the appropriate sugar-specific EIIB.

Interactions and regulation (reference wiring, genes placed by orthology)
  Key: -> activation, -| inhibition, => induced expression, =| repressed expression, --- binding, -+- dissociation, ..> indirect effect, -/- lost interaction, ... state change.
  AF91_05080 [ptsI] -> AF91_05075 [ptsH] (phosphorylation)
  AF91_05075 [ptsH] -> AF91_03260 [scrA]/AF91_14785 [scrA]; AF91_02165 [bglF]/AF91_08360 [bglF]/AF91_10540 [bglF]; the complex of AF91_01890 [lacE]/AF91_02340 [lacE] + AF91_02350 [lacF]/AF91_01900 [lacF]; the complex of celD group (celD, AF91_13285 [celB], AF91_00680 [celB], AF91_01500 [celB], AF91_03345 [celB], AF91_13785 [celB], AF91_00825 [celB]) + AF91_13250 [celA] group (AF91_13250 [celA], AF91_01505 [celA], AF91_00830 [celA], AF91_13795 [celA], AF91_04970 [celA], AF91_10825 [celA]) + AF91_13245 [celC] group (AF91_13245 [celC], AF91_08525 [celC], AF91_01495 [celC], AF91_03365 [celC], AF91_00835 [celC], AF91_13800 [celC], AF91_04975 [celC]); AF91_14100 [cmtB]/AF91_01150 [mtlA]/AF91_14110 [mtlA]; the complex of AF91_00800 [manZ] group (AF91_00800 [manZ], AF91_01285 [manZ], AF91_13570 [manZ], AF91_13845 [manZ], AF91_15105 [manZ]) + AF91_01280 [manY] group (AF91_01280 [manY], AF91_00795 [manY], AF91_01110 [manY], AF91_13575 [manY], AF91_13850 [manY], AF91_15110 [manY]) + AF91_00805 [manXa] group (AF91_00805 [manXa], AF91_15095 [manXa], AF91_13565 [manX], AF91_15100 [manX], AF91_15385 [manX], AF91_13855 [manX]); the complex of AF91_13380 [agaV] + AF91_13370 [agaE] + AF91_13375 [agaW] + AF91_01100 [agaF]/AF91_13365 [agaF]/AF91_15400 [agaF]; the complex of AF91_01100 [agaF]/AF91_13365 [agaF]/AF91_15400 [agaF] + AF91_15395 [agaD] + AF91_15390 [agaC]; AF91_09370 [srlB]; the complex of AF91_13220 [gatB] + gatC/AF91_13305 [gatC] + AF91_13315 [gatA]/AF91_12880 [gatA]/AF91_13225 [gatA]; the complex of AF91_01055 [ulaA] + AF91_01050 [ulaB]; AF91_01295 [gfrA]; the complex of AF91_02395 [gatB] + AF91_02400 [gatC] + AF91_02390 [gatA] (phosphorylation)
  The complex of AF91_00800 [manZ] group + AF91_01280 [manY] group + AF91_00805 [manXa] group is linked to D-Mannose 6-phosphate (relation type not given)
  AF91_01295 [gfrA] is linked to Fructoselysine 6-phosphate/Glucoselysine-6-phosphate (relation type not given)
  AF91_02165 [bglF]/AF91_08360 [bglF]/AF91_10540 [bglF] is linked to Arbutin 6-phosphate/Salicin 6-phosphate (relation type not given)
  AF91_03260 [scrA]/AF91_14785 [scrA] is linked to Sucrose 6-phosphate (relation type not given)
  The complex of AF91_01100 [agaF]/AF91_13365 [agaF]/AF91_15400 [agaF] + AF91_15395 [agaD] + AF91_15390 [agaC] is linked to D-Galactosamine 6-phosphate (relation type not given)
  The complex of AF91_13380 [agaV] + AF91_13370 [agaE] + AF91_13375 [agaW] + AF91_01100 [agaF]/AF91_13365 [agaF]/AF91_15400 [agaF] is linked to N-Acetyl-D-galactosamine 6-phosphate (relation type not given)
  The complex of AF91_13220 [gatB] + gatC/AF91_13305 [gatC] + AF91_13315 [gatA]/AF91_12880 [gatA]/AF91_13225 [gatA] is linked to Galactitol 1-phosphate (relation type not given)
  AF91_09370 [srlB] is linked to Sorbitol 6-phosphate (relation type not given)
  AF91_14100 [cmtB]/AF91_01150 [mtlA]/AF91_14110 [mtlA] is linked to D-Mannitol 1-phosphate (relation type not given)
  The complex of AF91_01890 [lacE]/AF91_02340 [lacE] + AF91_02350 [lacF]/AF91_01900 [lacF] is linked to Lactose 6'-phosphate (relation type not given)
  The complex of AF91_02395 [gatB] + AF91_02400 [gatC] + AF91_02390 [gatA] is linked to D-Galactose 6-phosphate (relation type not given)
  The complex of AF91_01055 [ulaA] + AF91_01050 [ulaB] is linked to L-Ascorbate 6-phosphate (relation type not given)
  The complex of celD group + AF91_13250 [celA] group + AF91_13245 [celC] group is linked to N,N'-Diacetylchitobiose 6'-phosphate/6-Phospho-beta-D-glucosyl-(1,4)-D-glucose (relation type not given)
  AF91_05075 [ptsH] -> AF91_07155 [fruA] (phosphorylation)
  D-Mannose is linked to the complex of AF91_00800 [manZ] group + AF91_01280 [manY] group + AF91_00805 [manXa] group (relation type not given)
  AF91_07150 [fruK] is linked to beta-D-Fructose 1,6-bisphosphate (relation type not given)
  Fructoselysine/Glucoselysine is linked to AF91_01295 [gfrA] (relation type not given)
  Sucrose is linked to AF91_03260 [scrA]/AF91_14785 [scrA] (relation type not given)
  Arbutin/Salicin is linked to AF91_02165 [bglF]/AF91_08360 [bglF]/AF91_10540 [bglF] (relation type not given)
  N-Acetyl-D-galactosamine is linked to the complex of AF91_13380 [agaV] + AF91_13370 [agaE] + AF91_13375 [agaW] + AF91_01100 [agaF]/AF91_13365 [agaF]/AF91_15400 [agaF] (relation type not given)
  D-Galactosamine is linked to the complex of AF91_01100 [agaF]/AF91_13365 [agaF]/AF91_15400 [agaF] + AF91_15395 [agaD] + AF91_15390 [agaC] (relation type not given)
  D-Sorbitol is linked to AF91_09370 [srlB] (relation type not given)
  Galactitol is linked to the complex of AF91_13220 [gatB] + gatC/AF91_13305 [gatC] + AF91_13315 [gatA]/AF91_12880 [gatA]/AF91_13225 [gatA] (relation type not given)
  Lactose is linked to the complex of AF91_01890 [lacE]/AF91_02340 [lacE] + AF91_02350 [lacF]/AF91_01900 [lacF] (relation type not given)
  Mannitol is linked to AF91_14100 [cmtB]/AF91_01150 [mtlA]/AF91_14110 [mtlA] (relation type not given)
  Ascorbate is linked to the complex of AF91_01055 [ulaA] + AF91_01050 [ulaB] (relation type not given)
  D-Galactose is linked to the complex of AF91_02395 [gatB] + AF91_02400 [gatC] + AF91_02390 [gatA] (relation type not given)
  Cellobiose/Chitobiose is linked to the complex of celD group + AF91_13250 [celA] group + AF91_13245 [celC] group (relation type not given)

Genes
  AF91_05080: phosphoenolpyruvate-protein phosphotransferase [K08483; EC 2.7.3.9]
  AF91_05075: phosphocarrier protein HPr [K02784]
  AF91_03260: PTS sucrose transporter subunit IIABC [K02810; EC 2.7.1.211]
  AF91_14785: PTS glucose transporter [K02810; EC 2.7.1.211]
  AF91_02165: PTS beta-glucoside transporter subunit IIABC [K02757; EC 2.7.1.-]
  AF91_08360: PTS beta-glucoside transporter subunit IIABC [K02757; EC 2.7.1.-]
  AF91_10540: PTS beta-glucoside transporter subunit IIABC [K02757; EC 2.7.1.-]
  AF91_14100: PTS mannitol transporter subunit IIA [K02798; EC 2.7.1.197]
  AF91_01150: PTS mannitol transporter subunit IIABC [K02800; EC 2.7.1.197]
  AF91_14110: PTS mannitol transferase subunit IIB [K02800; EC 2.7.1.197]
  AF91_02350: PTS lactose transporter subunit IIA [K02786; EC 2.7.1.207]
  AF91_01900: PTS lactose transporter subunit IIA [K02786; EC 2.7.1.207]
  AF91_01890: PTS lactose transporter subunit IIB [K02788; EC 2.7.1.207]
  AF91_02340: PTS lactose transporter subunit IIB [K02788; EC 2.7.1.207]
  AF91_13245: PTS cellobiose transporter subunit IIA [K02759; EC 2.7.1.196, 2.7.1.205]
  AF91_08525: PTS cellobiose transporter subunit IIA [K02759; EC 2.7.1.196, 2.7.1.205]
  AF91_01495: PTS cellobiose transporter subunit IIA [K02759; EC 2.7.1.196, 2.7.1.205]
  AF91_03365: PTS lactose transporter subunit IIA [K02759; EC 2.7.1.196, 2.7.1.205]
  AF91_00835: PTS lactose transporter subunit IIA [K02759; EC 2.7.1.196, 2.7.1.205]
  AF91_13800: PTS cellobiose transporter subunit IIA [K02759; EC 2.7.1.196, 2.7.1.205]
  AF91_04975: PTS cellobiose transporter subunit IIA [K02759; EC 2.7.1.196, 2.7.1.205]
  AF91_13250: PTS sugar transporter [K02760; EC 2.7.1.196, 2.7.1.205]
  AF91_01505: PTS lactose transporter subunit IIB [K02760; EC 2.7.1.196, 2.7.1.205]
  AF91_00830: PTS lactose transporter subunit IIB [K02760; EC 2.7.1.196, 2.7.1.205]
  AF91_13795: PTS sugar transporter [K02760; EC 2.7.1.196, 2.7.1.205]
  AF91_04970: PTS sugar transporter [K02760; EC 2.7.1.196, 2.7.1.205]
  AF91_10825: PTS cellobiose transporter subunit IIB [K02760; EC 2.7.1.196, 2.7.1.205]
  AF91_13285: PTS cellobiose transporter subunit IIC [K02761]
  AF91_00680: PTS cellobiose transporter subunit IIC [K02761]
  AF91_01500: PTS lactose transporter subunit IIC [K02761]
  AF91_03345: PTS cellobiose transporter subunit IIC [K02761]
  AF91_13785: PTS cellobiose transporter subunit IIC [K02761]
  AF91_00825: PTS lactose transporter subunit IIC [K02761]
  celD (AF91_04985): PTS cellobiose transporter subunit IIC [K02761]
  AF91_00805: PTS fructose transporter subunit IIA [K02793; EC 2.7.1.191]
  AF91_15095: hypothetical protein [K02793; EC 2.7.1.191]
  AF91_13565: PTS mannose transporter subunit IID [K02794; EC 2.7.1.191]
  AF91_15100: PTS sugar transporter subunit IIC [K02794; EC 2.7.1.191]
  AF91_15385: GntR family transcriptional regulator [K02794; EC 2.7.1.191]
  AF91_13855: PTS mannose transporter subunit IIAB [K02794; EC 2.7.1.191]
  AF91_01280: PTS N-acetylgalactosamine transporter subunit IIA [K02795]
  AF91_00795: PTS fructose transporter subunit IIC [K02795]
  AF91_01110: PTS sorbose transporter subunit IIC [K02795]
  AF91_13575: PTS sorbose transporter subunit IIC [K02795]
  AF91_13850: PTS alpha-glucoside transporter subunit IIBC [K02795]
  AF91_15110: PTS sorbose transporter subunit IIC [K02795]
  AF91_00800: PTS fructose transporter subunit IID [K02796]
  AF91_01285: PTS N-acetylglucosamine transporter subunit IIABC [K02796]
  AF91_13570: PTS mannose transporter subunit IID [K02796]
  AF91_13845: PTS mannose transporter subunit IID [K02796]
  AF91_15105: PTS trehalose transporter subunit IIBC [K02796]
  AF91_01295: PTS N-acetylglucosamine transporter subunit IIBC [K19506; EC 2.7.1.-]
  AF91_01100: PTS fructose transporter subunit IIA [K02744; EC 2.7.1.-]
  AF91_13365: PTS fructose transporter subunit IIA [K02744; EC 2.7.1.-]
  AF91_15400: hypothetical protein [K02744; EC 2.7.1.-]
  AF91_13380: PTS N-acetylgalactosamine transporter subunit IIB [K02745; EC 2.7.1.-]
  AF91_13375: PTS N-acetylgalactosamine transporter subunit IIC [K02746]
  AF91_13370: PTS N-acetylglucosamine transporter subunit IIBC [K02747]
  AF91_15390: PTS sucrose transporter subunit IIBC [K10985]
  AF91_15395: PTS N-acetylgalactosamine transporter subunit IID [K10986]
  AF91_09370: PTS glucose transporter subunit IIABC [K02781; EC 2.7.1.198]
  AF91_13315: PTS galactitol transporter subunit IIA [K02773; EC 2.7.1.200]
  AF91_12880: PTS galactitol transporter subunit IIA [K02773; EC 2.7.1.200]
  AF91_13225: PTS galactitol transporter subunit IIA [K02773; EC 2.7.1.200]
  AF91_13220: PTS galactitol transporter subunit IIB [K02774; EC 2.7.1.200]
  gatC (AF91_13215): PTS galactitol transporter subunit IIC [K02775]
  AF91_13305: PTS galactitol transporter subunit IIC [K02775]
  AF91_02390: PTS sugar transporter subunit IIA [K20112; EC 2.7.1.204]
  AF91_02395: PTS fructose transporter subunit IIB [K20113; EC 2.7.1.204]
  AF91_02400: PTS glucitol transporter subunit IIA [K20114]
  AF91_01050: PTS ascorbate transporter subunit IIB [K02822; EC 2.7.1.194]
  AF91_01055: PTS beta-glucoside transporter subunit IIBC [K03475]
  AF91_07155: PTS fructose transporter subunit IIC [K02770; EC 2.7.1.202]
  AF91_07150: phosphofructokinase [K00882; EC 2.7.1.56]

Compounds on the reference map, across all species
Pyruvate; D-Glucose; Ascorbate; Phosphoenolpyruvate; Sucrose; D-Glucose 6-phosphate; D-Fructose; D-Galactose; N-Acetyl-D-glucosamine; D-Mannose; Cellobiose; Maltose; Lactose; D-Mannose 6-phosphate; D-Glucosamine; D-Glucosamine 6-phosphate; D-Fructose 1,6-bisphosphate; N-Acetyl-D-glucosamine 6-phosphate; Mannitol; D-Mannitol 1-phosphate; alpha,alpha'-Trehalose 6-phosphate; Nitrogen; D-Sorbitol; alpha,alpha-Trehalose; D-Fructose 1-phosphate; Sorbitol 6-phosphate; D-Galactose 6-phosphate; N-Acetyl-D-galactosamine; Salicin; Sorbose; Chitobiose; Galactitol; D-Glucoside; D-Galactosamine; N-Acetylmuramate; Sorbose 1-phosphate; Maltose 6'-phosphate; 2-Amino-2-deoxy-D-gluconate; 6-Phospho-beta-D-glucosyl-(1,4)-D-glucose; Lactose 6'-phosphate; Arbutin; Arbutin 6-phosphate; Salicin 6-phosphate; Galactitol 1-phosphate; N-Acetyl-D-galactosamine 6-phosphate; D-Galactosamine 6-phosphate; 2-O-(alpha-D-Mannosyl)-D-glycerate; L-Ascorbate 6-phosphate; Fructoselysine; Fructoselysine 6-phosphate; Sucrose 6-phosphate; N-Acetylmuramic acid 6-phosphate; 2-O-(6-Phospho-alpha-mannosyl)-D-glycerate; D-Glucosaminate-6-phosphate; Glucoselysine; Glucoselysine-6-phosphate; N,N'-Diacetylchitobiose 6'-phosphate

Related pathways
  Fructose and mannose metabolism
